SRR9205571.asm1 (Gibbons-Lab/2021_microbiome_course_data): Murein Recycling
Organism: an organism or community that the file does not name
31 reactions and 13 genes.
The model file names no subsystems; reactions are grouped by the subsystem or pathway that their identifiers have in BiGG, VMH, KEGG or MetaCyc, so a group may be only a fragment of its pathway.

1. D-alanine-D-alanine dipeptidase (ALAALAD), EC 3.4.13.22
   D-Alanyl-D-alanine + H2O → 2 D-Alanine  (cytosol)
   Genes: k141_23_93
   Rhea 20661, 20662; KEGG R07651; MetaNetX MNXR95675

2. L-alanyl-gamma-L-glutamate peptidase (LALGP), EC 3.4.13.18
   L-alanine-L-glutamate + H2O → L-Alanine + L-Glutamate  (cytosol)
   Genes: k141_52_2 or k141_76_59
   Rhea 29335, 29336; MetaNetX MNXR101011

3. Murein D,D-endopeptidase (murein3px4p) (periplasm) (MDDEP2pp)
   H2O + Two disacharide linked murein units, tripeptide crosslinked tetrapeptide (A2pm->D-ala) (middle of chain) → Two linked disacharide tetrapeptide and tripeptide murein units (uncrosslinked, middle of chain)  (periplasm)
   Genes: k141_16_69 or k141_25_147 or k141_34_238
   MetaNetX MNXR101435

4. Murein lytic transglycosylase (murein4p3p) (periplasm) (MLTGY2pp)
   Two linked disacharide tetrapeptide and tripeptide murein units (uncrosslinked, middle of chain) → N-Acetyl-D-glucosamine(anhydrous)N-Acetylmuramyl-tripeptide + N-Acetyl-D-glucosamine(anhydrous)N-Acetylmuramyl-tetrapeptide  (periplasm)
   Genes: k141_101_300 or k141_25_150
   MetaNetX MNXR143246

5. N-Acetyl-D-glucosamine(anhydrous)N-Acetylmuramyl-tripeptide amidase (periplasm) (AGM3PApp)
   N-Acetyl-D-glucosamine(anhydrous)N-Acetylmuramyl-tripeptide + H2O → L-alanine-D-glutamate-meso-2,6-diaminoheptanedioate + N-Acetyl-D-glucosamine(anhydrous)N-Acetylmuramic acid  (periplasm)
   Genes: k141_61_99
   MetaNetX MNXR95543

6. GlcNAc-anhMurNAc transport in via proton symport (periplasm) (AGMt2pp)
   N-Acetyl-D-glucosamine(anhydrous)N-Acetylmuramic acid [periplasm] + H+ [periplasm] → N-Acetyl-D-glucosamine(anhydrous)N-Acetylmuramic acid [cytosol] + H+ [cytosol]
   Genes: k141_23_39
   MetaNetX MNXR95555

7. N-Acetyl-D-glucosamine(anhydrous)N-Acetylmuramyl beta -1,4-N-acetylglucosaminidase (AGMH)
   N-Acetyl-D-glucosamine(anhydrous)N-Acetylmuramic acid + H2O → N-Acetyl-D-glucosamine + 1,6-anhydrous-N-Acetylmuramate  (cytosol)
   MetaNetX MNXR95550

8. N-acetylglucosamine kinase (ACGAMK), EC 2.7.1.59
   N-Acetyl-D-glucosamine + ATP → N-Acetyl-D-glucosamine 6-phosphate + ADP + H+  (cytosol)
   Rhea 17417, 17418; KEGG R01201; MetaNetX MNXR95249

9. 1,6-anhydrous-N-Acetylmuramate kinase (ANHMK)
   1,6-anhydrous-N-Acetylmuramate + ATP + H2O → N-acetylmuramate 6-phosphate + ADP + H+  (cytosol)
   MetaNetX MNXR95840

10. GlcNAc-anhMurNAc tripeptide transport in via proton symport (periplasm) (AGM3Pt2pp)
   N-Acetyl-D-glucosamine(anhydrous)N-Acetylmuramyl-tripeptide [periplasm] + H+ [periplasm] → N-Acetyl-D-glucosamine(anhydrous)N-Acetylmuramyl-tripeptide [cytosol] + H+ [cytosol]
   Genes: k141_23_39
   MetaNetX MNXR95545

11. N-Acetyl-D-glucosamine(anhydrous)N-Acetylmuramyl-tripeptide amidase (AGM3PA)
   N-Acetyl-D-glucosamine(anhydrous)N-Acetylmuramyl-tripeptide + H2O → L-alanine-D-glutamate-meso-2,6-diaminoheptanedioate + N-Acetyl-D-glucosamine(anhydrous)N-Acetylmuramic acid  (cytosol)
   Genes: k141_61_99
   MetaNetX MNXR95543

12. UDP-N-acetylmuramate:L-alanyl-gamma-D-glutamyl-meso-diaminopimelate ligase (UM3PL)
   L-alanine-D-glutamate-meso-2,6-diaminoheptanedioate + ATP + UDP-N-acetylmuramate → ADP + H+ + Phosphate + UDP-N-acetylmuramoyl-L-alanyl-D-gamma-glutamyl-meso-2,6-diaminopimelate  (cytosol)
   Genes: k141_34_484
   MetaNetX MNXR143440

13. N-Acetyl-D-glucosamine(anhydrous)N-Acetylmuramyl-tetrapeptide amidase (periplasm) (AGM4PApp)
   N-Acetyl-D-glucosamine(anhydrous)N-Acetylmuramyl-tetrapeptide + H2O → L-alanine-D-glutamate-meso-2,6-diaminoheptanedioate-D-alanine + N-Acetyl-D-glucosamine(anhydrous)N-Acetylmuramic acid  (periplasm)
   Genes: k141_61_99
   MetaNetX MNXR95546

14. Tetrapeptide L,D-carboxypeptidase (periplasm) (4PCPpp)
   L-alanine-D-glutamate-meso-2,6-diaminoheptanedioate-D-alanine + H2O → L-alanine-D-glutamate-meso-2,6-diaminoheptanedioate + D-Alanine  (periplasm)
   Genes: k141_16_69
   MetaNetX MNXR95049

15. N-Acetyl-D-glucosamine(anhydrous)N-Acetylmuramyl-tetrapeptide L,D-carboxypeptidase (periplasmic) (AGM4PCPpp)
   N-Acetyl-D-glucosamine(anhydrous)N-Acetylmuramyl-tetrapeptide + H2O → D-Alanine + N-Acetyl-D-glucosamine(anhydrous)N-Acetylmuramyl-tripeptide  (periplasm)
   Genes: k141_16_69
   MetaNetX MNXR95547

16. GlcNAc-anhMurNAc tetrapeptide transport in via proton symport (periplasm) (AGM4Pt2pp)
   N-Acetyl-D-glucosamine(anhydrous)N-Acetylmuramyl-tetrapeptide [periplasm] + H+ [periplasm] → N-Acetyl-D-glucosamine(anhydrous)N-Acetylmuramyl-tetrapeptide [cytosol] + H+ [cytosol]
   Genes: k141_23_39
   MetaNetX MNXR95549

17. N-Acetyl-D-glucosamine(anhydrous)N-Acetylmuramyl-tetrapeptide amidase (AGM4PA)
   N-Acetyl-D-glucosamine(anhydrous)N-Acetylmuramyl-tetrapeptide + H2O → L-alanine-D-glutamate-meso-2,6-diaminoheptanedioate-D-alanine + N-Acetyl-D-glucosamine(anhydrous)N-Acetylmuramic acid  (cytosol)
   Genes: k141_61_99
   MetaNetX MNXR95546

18. UDP-N-acetylmuramate:L-alanyl-gamma-D-glutamyl-meso-diaminopimelate-D-alanine ligase (UM4PL)
   L-alanine-D-glutamate-meso-2,6-diaminoheptanedioate-D-alanine + ATP + UDP-N-acetylmuramate → ADP + H+ + Phosphate + UDP-N-acetylmuramoyl-L-alanyl-D-gamma-glutamyl-meso-2,6-diaminopimelate-D-alanine  (cytosol)
   Genes: k141_34_484
   MetaNetX MNXR143441

19. UDP-N-acetylmuramoyl-L-alanyl-D-gamma-glutamyl-meso-2,6-diaminopimelate-D-alanine L,D-carboxypeptidase (UM4PCP)
   H2O + UDP-N-acetylmuramoyl-L-alanyl-D-gamma-glutamyl-meso-2,6-diaminopimelate-D-alanine → D-Alanine + UDP-N-acetylmuramoyl-L-alanyl-D-gamma-glutamyl-meso-2,6-diaminopimelate  (cytosol)
   MetaNetX MNXR105116

20. N-Acetyl-D-glucosamine(anhydrous)N-Acetylmuramyl-tetrapeptide beta -1,4-N-acetylglucosaminidase (AGM4PH)
   N-Acetyl-D-glucosamine(anhydrous)N-Acetylmuramyl-tetrapeptide + H2O → N-Acetyl-D-glucosamine + 1,6-anhydrous-N-Acetylmuramyl-tetrapeptide  (cytosol)
   MetaNetX MNXR95548

21. Anhydrous-N-Acetylmuramyl-tetrapeptide amidase (AM4PA)
   1,6-anhydrous-N-Acetylmuramyl-tetrapeptide + H2O → L-alanine-D-glutamate-meso-2,6-diaminoheptanedioate-D-alanine + 1,6-anhydrous-N-Acetylmuramate  (cytosol)
   Genes: k141_61_99
   MetaNetX MNXR95793

22. Anhydrous-N-Acetylmuramyl-tetrapeptide L,D-carboxypeptidase (AM4PCP)
   1,6-anhydrous-N-Acetylmuramyl-tetrapeptide + H2O → D-Alanine + 1,6-anhydrous-N-Acetylmuramyl-tripeptide  (cytosol)
   MetaNetX MNXR95794

23. Anhydrous-N-Acetylmuramyl-tripeptide amidase (AM3PA)
   1,6-anhydrous-N-Acetylmuramyl-tripeptide + H2O → L-alanine-D-glutamate-meso-2,6-diaminoheptanedioate + 1,6-anhydrous-N-Acetylmuramate  (cytosol)
   Genes: k141_61_99
   MetaNetX MNXR95792

24. Murein D,D-endopeptidase (murein5px4p) (periplasm) (MDDEP3pp)
   H2O + Two disacharide linked murein units, pentapeptide crosslinked tetrapeptide (A2pm->D-ala) (middle of chain) → Two linked disacharide pentapeptide and tetrapeptide murein units (uncrosslinked, middle of chain)  (periplasm)
   Genes: k141_16_69 or k141_25_147 or k141_34_238
   MetaNetX MNXR101436

25. Murein D,D-endopeptidase (murein4px4px4p) (periplasm) (MDDEP4pp)
   H2O + Three disacharide linked murein units (tetrapeptide crosslinked tetrapeptide (A2pm->D-ala) & tetrapeptide corsslinked tetrapeptide (A2pm->D-ala)) (middle of chain) → Three disacharide linked murein units (tetrapeptide crosslinked tetrapeptide (A2pm->D-ala), one uncrosslinked tetrapaptide) (middle of chain)  (periplasm)
   Genes: k141_16_69 or k141_25_147 or k141_34_238
   MetaNetX MNXR143211

26. Murein lytic transglycosylase (murein4px4p4p) (periplasm) (MLTGY4pp)
   Three disacharide linked murein units (tetrapeptide crosslinked tetrapeptide (A2pm->D-ala), one uncrosslinked tetrapaptide) (middle of chain) → N-Acetyl-D-glucosamine(anhydrous)N-Acetylmuramyl-tetrapeptide + Two disacharide linked murein units, tetrapeptide corsslinked tetrapeptide (A2pm->D-ala) (middle of chain)  (periplasm)
   Genes: k141_101_300 or k141_25_150
   MetaNetX MNXR143248

27. Murein D,D-endopeptidase (murein4px4p) (periplasm) (MDDEP1pp)
   H2O + Two disacharide linked murein units, tetrapeptide corsslinked tetrapeptide (A2pm->D-ala) (middle of chain) → Two linked disacharide tetrapeptide murein units (uncrosslinked, middle of chain)  (periplasm)
   Genes: k141_16_69 or k141_25_147 or k141_34_238
   MetaNetX MNXR143210

28. Murein lytic transglycosylase (murein4p4p) (periplasm) (MLTGY1pp)
   Two linked disacharide tetrapeptide murein units (uncrosslinked, middle of chain) → 2 N-Acetyl-D-glucosamine(anhydrous)N-Acetylmuramyl-tetrapeptide  (periplasm)
   Genes: k141_101_300 or k141_25_150
   MetaNetX MNXR143245

29. Murein L,D-endopeptidase (murein3px3p) (periplasm) (MLDEP1pp)
   H2O + Two disacharide linked murein units, tripeptide crosslinked tripeptide (A2pm->A2pm) (middle of chain) → Two linked disacharide tripeptide murein units (uncrosslinked, middle of chain)  (periplasm)
   Genes: k141_23_180 or k141_25_147 or k141_75_39
   MetaNetX MNXR143242

30. Murein lytic transglycosylase (murein3p3p) (periplasm) (MLTGY3pp)
   Two linked disacharide tripeptide murein units (uncrosslinked, middle of chain) → 2 N-Acetyl-D-glucosamine(anhydrous)N-Acetylmuramyl-tripeptide  (periplasm)
   Genes: k141_101_300 or k141_25_150
   MetaNetX MNXR143247

31. Murein L,D-endopeptidase (murein5px3p) (periplasm) (MLDEP2pp)
   H2O + Two disacharide linked murein units, pentapeptide corsslinked tripeptide (A2pm->A2pm) (middle of chain) → Two linked disacharide pentapeptide and tripeptide murein units (uncrosslinked, middle of chain)  (periplasm)
   Genes: k141_23_180 or k141_25_147 or k141_75_39
   MetaNetX MNXR143243

Genes: k141_16_69, k141_61_99, k141_23_39, k141_23_93, k141_52_2, k141_76_59, k141_25_147, k141_34_238, k141_23_180, k141_75_39, k141_101_300, k141_25_150, k141_34_484